370_genome (pavan-kumar-s/community_modelling): ethanol degradation IV
Organism: an organism or community that the file does not name
27 reactions and 1 gene.

1. 2,5-dioxopentanoate:NADP+ 5-oxidoreductase (rxn00196_c0), EC 1.2.1.3, 1.1.1.70
   H2O + NADP + 2,5-Dioxopentanoate ⇌ 2 H+ + 2-Oxoglutarate + NADPH  (cytosol)
   Genes: NODE_2_449791_447245

2. Acetaldehyde:NAD+ oxidoreductase (rxn00506_c0), EC 1.2.1.3, 1.1.1.70
   H2O + NAD + Acetaldehyde → 2 H+ + NADH + Acetate  (cytosol)
   Genes: NODE_2_449791_447245

3. Acetate:CoA ligase (AMP-forming) (rxn00175_c0), EC 6.2.1.1
   ATP + CoA + Acetate → H+ + AMP + PPi + Acetyl-CoA  (cytosol)

4. ATP:acetate adenylyltransferase (rxn00226_c0), EC 6.2.1.1
   ATP + Acetate → PPi + Acetyl adenylate  (cytosol)

5. acetyl adenylate:CoA acetyltransferase (rxn00176_c0), EC 6.2.1.1
   CoA + Acetyl adenylate → H+ + AMP + Acetyl-CoA  (cytosol)

6. 3-aminopropanal:NAD+ oxidoreductase (rxn00653_c0), EC 1.2.1.3, 1.1.1.70
   2 H+ + NADH + beta-Alanine ⇌ H2O + NAD + 3-Aminopropanal  (cytosol)
   Genes: NODE_2_449791_447245

7. D-Glyceraldehyde:NAD+ oxidoreductase (rxn01286_c0), EC 1.2.1.3, 1.1.1.70
   H2O + NAD + D-Glyceraldehyde → 2 H+ + NADH + Glycerate  (cytosol)
   Genes: NODE_2_449791_447245

8. 4-Aminobutyraldehyde:NAD+ oxidoreductase (rxn01459_c0), EC 1.2.1.3, 1.1.1.70
   H2O + NADP + 4-Aminobutanal → 2 H+ + NADPH + GABA  (cytosol)
   Genes: NODE_2_449791_447245

9. 4-aminobutanal:NAD+ 1-oxidoreductase (rxn01851_c0), EC 1.2.1.3, 1.1.1.70
   H2O + NAD + 4-Aminobutanal → 2 H+ + NADH + GABA  (cytosol)
   Genes: NODE_2_449791_447245

10. Indole-3-acetaldehyde:NAD+ oxidoreductase (rxn01937_c0), EC 1.2.1.3, 1.1.1.70
   H2O + NAD + Indoleacetaldehyde ⇌ 2 H+ + NADH + Indoleacetate  (cytosol)
   Genes: NODE_2_449791_447245

11. 2-Propyn-1-al:NAD+ oxidoreductase (rxn02106_c0), EC 1.2.1.3, 1.1.1.70
   H2O + NAD + 2-Propyn-1-al ⇌ 2 H+ + NADH + Propynoate  (cytosol)
   Genes: NODE_2_449791_447245

12. D-Glucuronolactone:NAD+ oxidoreductase (rxn02122_c0), EC 1.2.1.3, 1.1.1.70
   2 H2O + NAD + Glucurone → 3 H+ + NADH + D-Glucarate  (cytosol)
   Genes: NODE_2_449791_447245

13. 4-Trimethylammoniobutanal:NAD+ 1-oxidoreductase (rxn02350_c0), EC 1.2.1.3, 1.1.1.70
   H2O + NAD + 4-Trimethylammoniobutanal ⇌ 2 H+ + NADH + gamma-butyrobetaine  (cytosol)
   Genes: NODE_2_449791_447245

14. 3,4-Dihydroxyphenylacetaldehyde:NAD+ oxidoreductase (rxn02364_c0), EC 1.2.1.3, 1.1.1.70
   H2O + NAD + Protocatechuatealdehyde ⇌ 2 H+ + NADH + Homoprotocatechuate  (cytosol)
   Genes: NODE_2_449791_447245

15. (S)-Methylmalonate semialdehyde:NAD+ oxidoreductase (rxn02729_c0), EC 1.2.1.3, 1.1.1.70
   H2O + NAD + 3-Oxo-2-methylpropanoate ⇌ 2 H+ + NADH + Methylmalonate  (cytosol)
   Genes: NODE_2_449791_447245

16. Imidazole acetaldehyde:NAD+ oxidoreductase (rxn02853_c0), EC 1.2.1.3, 1.1.1.70
   H2O + NAD + Imidazole acetaldehyde ⇌ 2 H+ + NADH + 4-Imidazoleacetate  (cytosol)
   Genes: NODE_2_449791_447245

17. 3alpha,7alpha-Dihydroxy-5beta-cholestan-26-al:NAD+ oxidoreductase (rxn03106_c0), EC 1.2.1.3, 1.1.1.70
   H2O + NAD + 3alpha,7alpha-Dihydroxy-5beta-cholestan-26-al ⇌ 2 H+ + NADH + 3alpha,7alpha-Dihydroxy-5beta-cholestanate  (cytosol)
   Genes: NODE_2_449791_447245

18. 3,4-Dihydroxymandelaldehyde:NAD+ oxidoreductase (rxn03335_c0), EC 1.2.1.3, 1.1.1.70
   H2O + NAD + 3,4-Dihydroxymandelaldehyde ⇌ 2 H+ + NADH + Dihydroxymandelic acid  (cytosol)
   Genes: NODE_2_449791_447245

19. 3-Methoxy-4-hydroxyphenylglycolaldehyde:NAD+ oxidoreductase (rxn03343_c0), EC 1.2.1.3, 1.1.1.70
   H2O + NAD + 3-Methoxy-4-hydroxyphenylglycolaldehyde ⇌ 2 H+ + NADH + Vanillylmandelic acid  (cytosol)
   Genes: NODE_2_449791_447245

20. 5-Hydroxyindoleacetaldehyde:NAD+ oxidoreductase (rxn03354_c0), EC 1.2.1.3, 1.1.1.70
   H2O + NAD + 5-Hydroxyindoleacetaldehyde ⇌ 2 H+ + NADH + 5-Hydroxyindoleacetate  (cytosol)
   Genes: NODE_2_449791_447245

21. N4-Acetylaminobutanal:NAD+ oxidoreductase (rxn03423_c0), EC 1.2.1.3, 1.1.1.70
   H2O + NAD + N4-Acetylaminobutanal ⇌ 2 H+ + NADH + 4-Acetamidobutanoate  (cytosol)
   Genes: NODE_2_449791_447245

22. Chloroacetaldehyde:NAD+ oxidoreductase (rxn03598_c0), EC 1.2.1.3, 1.1.1.70
   H2O + NAD + 2-Chloroethanal ⇌ 2 H+ + NADH + Chloroacetic acid  (cytosol)
   Genes: NODE_2_449791_447245

23. Aldehyde:NAD+ oxidoreductase (rxn04234_c0), EC 1.2.1.3, 1.1.1.70
   H2O + NAD + Perillaldehyde ⇌ 2 H+ + NADH + Perillic acid  (cytosol)
   Genes: NODE_2_449791_447245

24. 1-octanal dehydrogenase (NAD+) (rxn09975_c0), EC 1.2.1.3, 1.1.1.70
   H2O + NAD + octanal ⇌ 2 H+ + NADH + octanoate  (cytosol)
   Genes: NODE_2_449791_447245

25. fatty aldehyde dehydrogenase (rxn19124_c0), EC 1.2.1.3, 1.1.1.70
   H2O + NAD + 1-Octanal ⇌ 2 H+ + NADH + octanoate  (cytosol)
   Genes: NODE_2_449791_447245

26. 3-Butyn-1-al:NAD+ oxidoreductase (rxn33160_c0), EC 1.2.1.3, 1.1.1.70
   H2O + NAD + 3-Butyn-1-al ⇌ 2 H+ + NADH + 3-Butynoate  (cytosol)
   Genes: NODE_2_449791_447245

27. ALDEHYDE DEHYDROGENASE (rxn38862_c0), EC 1.2.1.3, 1.1.1.70
   H2O + NAD + 2-Oxopropanal → Pyruvate + 2 H+ + NADH  (cytosol)
   Genes: NODE_2_449791_447245